Cardiolipin Biosynthesis CL(12:0/i-17:0/i-19:0/i-19:0) (SMP0268920)

Organism: Mus musculus
Category: Metabolite Pathway / Metabolic

Summary:
Cardiolipin (CL) is an important component of the inner mitochondrial membrane where it constitutes about 20% of the total lipid composition. It is essential for the optimal function of numerous enzymes that are involved in mitochondrial energy metabolism (Wikipedia). Cardiolipin biosynthesis occurs mainly in the mitochondria, but there also exists an alternative synthesis route for CDP-diacylglycerol that takes place in the endoplasmic reticulum. This second route may supplement this pathway. All membrane-localized enzymes are coloured dark green in the image. First, dihydroxyacetone phosphate (or glycerone phosphate) from glycolysis is used by the cytosolic enzyme glycerol-3-phosphate dehydrogenase [NAD(+)] to synthesize sn-glycerol 3-phosphate. Second, the mitochondrial outer membrane enzyme glycerol-3-phosphate acyltransferase esterifies an acyl-group to the sn-1 position of sn-glycerol 3-phosphate to form 1-acyl-sn-glycerol 3-phosphate (lysophosphatidic acid or LPA). Third, the enzyme 1-acyl-sn-glycerol-3-phosphate acyltransferase converts LPA into phosphatidic acid (PA or 1,2-diacyl-sn-glycerol 3-phosphate) by esterifying an acyl-group to the sn-2 position of the glycerol backbone. PA is then transferred to the inner mitochondrial membrane to continue cardiolipin synthesis. Fourth, magnesium-dependent phosphatidate cytidylyltransferase catalyzes the conversion of PA into CDP-diacylglycerol. Fifth, CDP-diacylglycerol--glycerol-3-phosphate 3-phosphatidyltransferase synthesizes phosphatidylglycerophosphate (PGP). Sixth, phosphatidylglycerophosphatase and protein-tyrosine phosphatase dephosphorylates PGP to form phosphatidylglycerol (PG). Last, cardiolipin synthase catalyzes the synthesis of cardiolipin by transferring a phosphatidyl group from a second CDP-diacylglycerol to PG. It requires a divalent metal cation cofactor.

References:
PMID 3027100, PMID 3755721, PMID 3015943, PMID 1721057, PMID 16682971, PMID 16141072